One subsystem of Model Exported from COBRA Toolbox (emilpaulitz/PCM), a genome-scale metabolic model of an organism or community that the file does not name: 16 reactions and 8 genes.

1. L-glutamate:ferredoxin oxidoreductase (transaminating), EC 1.4.7.1
   alpha-Ketoglutarate, 2-Oxoglutarate + Glutamine + 2 H+, proton + 2 Reduced ferredoxin + 0.30047 prot_G00523 -> 2 Glutamate + 2 Oxidized ferredoxin  (chloroplast)
   Genes: ATYo_0_2G39660

2. L-glutamate:NAD+ oxidoreductase (deaminating), EC 1.4.1.14, 1.4.1.2, 1.4.1.3
   H2O, water + Glutamate + NAD+ + 0.414779 prot_Q9LV03 -> NADH + alpha-Ketoglutarate, 2-Oxoglutarate + H+, proton + Ammonia  (chloroplast)
   Genes: At5g53460
   Note: Imported from aragem model, gpr from Uniprot

3. L-glutamate:ferredoxin oxidoreductase (transaminating), EC 1.4.7.1
   alpha-Ketoglutarate, 2-Oxoglutarate + Glutamine + 2 H+, proton + 2 Reduced ferredoxin + 0.298901 prot_G01458 -> 2 Glutamate + 2 Oxidized ferredoxin  (chloroplast)
   Genes: ATYo_0_5G12970

4. L-glutamate:NADP+ oxidoreductase (deaminating), EC 1.4.1.13, 1.4.1.3, 1.4.1.4
   H2O, water + NADP+ + Glutamate + 0.447846 prot_standard -> NADPH + alpha-Ketoglutarate, 2-Oxoglutarate + H+, proton + Ammonia  (chloroplast)
   Note: Imported from aragem model, gpr from Uniprot

5. L-glutamate:ferredoxin oxidoreductase (transaminating), EC 1.4.7.1
   alpha-Ketoglutarate, 2-Oxoglutarate + Glutamine + 2 H+, proton + 2 Reduced ferredoxin + 0.40953 prot_G01531 -> 2 Glutamate + 2 Oxidized ferredoxin  (chloroplast)
   Genes: ATYo_0_5G52280

6. L-glutamate:NAD+ oxidoreductase (transaminating), EC 1.4.1.14
   NADH + alpha-Ketoglutarate, 2-Oxoglutarate + Glutamine + H+, proton + 0.801508 prot_G01531 -> 2 Glutamate + NAD+  (chloroplast)
   Genes: ATYo_0_5G52280

7. L-glutamate:NADP+ oxidoreductase (transaminating), EC 1.4.1.13
   NADPH + alpha-Ketoglutarate, 2-Oxoglutarate + Glutamine + H+, proton + 1.33903 prot_G01531 -> NADP+ + 2 Glutamate  (chloroplast)
   Genes: ATYo_0_5G52280

8. L-glutamate:NAD+ oxidoreductase (deaminating) (reversible), EC 1.4.1.14, 1.4.1.2, 1.4.1.3
   NADH + alpha-Ketoglutarate, 2-Oxoglutarate + H+, proton + Ammonia + 0.168154 prot_Q9LV03 -> H2O, water + Glutamate + NAD+  (chloroplast)
   Genes: At5g53460
   Note: Imported from aragem model, gpr from Uniprot

9. carbon-dioxide:ammonia ligase (ADP-forming,carbamate-phosphorylating), EC 6.3.4.16
   H2O, water + 2 Adenosine 5-triphosphate + CO2, carbon dioxide + Ammonia + 6.30003 prot_Q42601 -> 2 Adenosine 5-diphosphate + Orthophosphate + 3 H+, proton + Carbamoyl phosphate  (chloroplast)
   Genes: At1g29900
   Note: Imported from aragem model, gpr from Uniprot

10. ATP:carbamate phosphotransferase (reversible), EC 6.3.5.5
   Adenosine 5-diphosphate + H+, proton + Carbamoyl phosphate + 3.20594 prot_G00080 -> Adenosine 5-triphosphate + Carbamate  (chloroplast)
   Genes: ATYo_0_1G36900

11. ATP:carbamate phosphotransferase, EC 6.3.5.5
   Adenosine 5-triphosphate + Carbamate + 3.20594 prot_G00080 -> Adenosine 5-diphosphate + H+, proton + Carbamoyl phosphate  (chloroplast)
   Genes: ATYo_0_1G36900

12. ATP:carbamate phosphotransferase (reversible), EC 6.3.5.5
   Adenosine 5-diphosphate + H+, proton + Carbamoyl phosphate + 1.25706 prot_G00931 -> Adenosine 5-triphosphate + Carbamate  (chloroplast)
   Genes: ATYo_0_3G36730

13. ATP:carbamate phosphotransferase, EC 6.3.5.5
   Adenosine 5-triphosphate + Carbamate + 1.25706 prot_G00931 -> Adenosine 5-diphosphate + H+, proton + Carbamoyl phosphate  (chloroplast)
   Genes: ATYo_0_3G36730

14. L-glutamate:NADP+ oxidoreductase (deaminating) (reversible), EC 1.4.1.13, 1.4.1.3, 1.4.1.4
   NADPH + alpha-Ketoglutarate, 2-Oxoglutarate + H+, proton + Ammonia + 0.447846 prot_standard -> H2O, water + NADP+ + Glutamate  (chloroplast)
   Note: Imported from aragem model, gpr from Uniprot

15. carbonate hydro-lyase (carbon-dioxide-forming) (reversible), EC 4.2.1.1
   H2O, water + CO2, carbon dioxide + 2.70616 prot_G00807 -> H+, proton + Bicarbonate  (chloroplast)
   Genes: ATYo_0_3G10570

16. carbonate hydro-lyase (carbon-dioxide-forming), EC 4.2.1.1
   H+, proton + Bicarbonate + 27.0616 prot_G00807 -> H2O, water + CO2, carbon dioxide  (chloroplast)
   Genes: ATYo_0_3G10570

Genes: ATYo_0_2G39660, ATYo_0_5G12970, ATYo_0_5G52280, At1g29900, At5g53460, ATYo_0_1G36900, ATYo_0_3G36730, ATYo_0_3G10570

Subsystem: Nitrogen metabolism